Citric Acid Cycle in an organism or community that the file does not name
Subsystem of iCW773 (kaistsystemsbiology/MEResource), a genome-scale metabolic model of an organism or community that the file does not name. It holds 13 reactions and 13 genes.
The model file names no subsystems; reactions are grouped by the subsystem or pathway that their identifiers have in BiGG, VMH, KEGG or MetaCyc, so a group may be only a fragment of its pathway.

1. fumarase (FUM), EC 4.2.1.2
   Fumarate + H2O ⇌ L-Malate  (cytoplasm)
   Genes: cg1145

2. malate dehydrogenase (MDH), EC 1.1.1.299, 1.1.1.37
   L-Malate + NAD+ ⇌ H+ + NADH + Oxaloacetate  (cytoplasm)
   Genes: cg2613

3. citrate synthase (CS), EC 2.3.3.1, 2.3.3.16, 2.3.3.3
   Acetyl-CoA + H2O + Oxaloacetate → Citrate + CoA + H+  (cytoplasm)
   Genes: cg0798 or cg0949

4. aconitase (half-reaction A, Citrate hydro-lyase) (ACONTa), EC 4.2.1.3
   Citrate ⇌ cis-Aconitate + H2O  (cytoplasm)
   Genes: cg1737

5. aconitase (half-reaction B, Isocitrate hydro-lyase) (ACONTb), EC 4.2.1.3
   cis-Aconitate + H2O ⇌ Isocitrate  (cytoplasm)
   Genes: cg1737

6. isocitrate dehydrogenase (NADP) (ICDHyr), EC 1.1.1.42
   Isocitrate + NADP+ → 2-Oxoglutarate + CO2 + NADPH  (cytoplasm)
   Genes: cg0766

7. 2-Oxoglutarate dehydrogenase (AKGDH), EC 1.2.1.52, 1.2.4.2, 1.8.1.4
   2-Oxoglutarate + CoA + NAD+ → CO2 + NADH + Succinyl-CoA  (cytoplasm)
   Genes: cg1280

8. succinyl-CoA synthetase (ADP-forming) (SUCOAS), EC 6.2.1.5
   ADP + Phosphate + Succinyl-CoA → ATP + CoA + Succinate  (cytoplasm)
   Genes: cg2836 or cg2837

9. Citrate lyase (CITL), EC 4.1.3.6
   Citrate → Acetate + Oxaloacetate  (cytoplasm)
   Genes: cg0985

10. Malate dehydrogenase (menaquinone 8 as acceptor) (MDH3)
   L-Malate + Menaquinone 8 → Menaquinol 8 + Oxaloacetate  (cytoplasm)
   Genes: cg2613

11. fumarate reductase (FRD2)
   Fumarate + Menaquinol 8 → Menaquinone 8 + Succinate  (cytoplasm)
   Genes: cg0446 and cg0445

12. Malate dehydrogenase (ubiquinone 8 as acceptor) (MDH2)
   L-Malate + Ubiquinone-8 → Oxaloacetate + Ubiquinol-8  (cytoplasm)
   Genes: cg2192

13. fumarate reductase (FRD3), EC 1.3.99.1
   2-Demethylmenaquinol 8 + Fumarate → 2-Demethylmenaquinone 8 + Succinate  (cytoplasm)
   Genes: cg0446 and cg0445